. (ModelSEED/MicrobiomeNotebooks): Pyrimidine metabolism
Organism: Intestinimonas butyriciproducens
60 reactions and 42 genes.
The model file names no subsystems; reactions are grouped by the subsystem or pathway that their identifiers have in BiGG, VMH, KEGG or MetaCyc, so a group may be only a fragment of its pathway.

1. ATP:CMP phosphotransferase (rxn00364_c0), EC 2.7.4.14, 2.7.4.25
   ATP + CMP + H+ <=> ADP + CDP  (cytosol)
   Genes: GDCFAC_03665 or GDCFAC_08015 or GDCFAC_08685

2. ATP:dCMP phosphotransferase (rxn01219_c0), EC 2.7.4.14, 2.7.4.25
   ATP + H+ + dCMP <=> ADP + dCDP  (cytosol)
   Genes: GDCFAC_03665 or GDCFAC_08015 or GDCFAC_08685

3. dCTP:cytidine 5'-phosphotransferase (rxn01705_c0), EC 2.7.1.48
   dCTP + Cytidine <=> CMP + H+ + dCDP  (cytosol)
   Genes: GDCFAC_00390 or GDCFAC_03335 or GDCFAC_12610 or GDCFAC_00390

4. dCTP:uridine 5'-phosphotransferase (rxn01674_c0), EC 2.7.1.48
   Uridine + dCTP <=> H+ + UMP + dCDP  (cytosol)
   Genes: GDCFAC_00390 or GDCFAC_03335 or GDCFAC_12610 or GDCFAC_00390

5. dATP:uridine 5'-phosphotransferase (rxn01129_c0), EC 2.7.1.48
   dATP + Uridine <=> H+ + UMP + dADP  (cytosol)
   Genes: GDCFAC_00390 or GDCFAC_03335 or GDCFAC_12610 or GDCFAC_00390

6. Uridine 5'-monophosphate phosphohydrolase (rxn00708_c0), EC 3.1.3.5
   H2O + UMP => Phosphate + Uridine  (cytosol)
   Genes: GDCFAC_08915 or GDCFAC_13350 or GDCFAC_13355

7. dTTP:uridine 5'-phosphotransferase (rxn01516_c0), EC 2.7.1.48
   Uridine + TTP => H+ + UMP + dTDP  (cytosol)
   Genes: GDCFAC_00390 or GDCFAC_03335 or GDCFAC_12610 or GDCFAC_00390

8. dGTP:uridine 5'-phosphotransferase (rxn01370_c0), EC 2.7.1.48
   dGTP + Uridine <=> H+ + UMP + dGDP  (cytosol)
   Genes: GDCFAC_00390 or GDCFAC_03335 or GDCFAC_12610 or GDCFAC_00390

9. ATP:UMP phosphotransferase (rxn00119_c0), EC 2.7.4.14, 2.7.4.22, 2.7.4.4
   ATP + H+ + UMP <=> ADP + UDP  (cytosol)
   Genes: GDCFAC_08305

10. dUTP:uridine 5'-phosphotransferase (rxn01679_c0), EC 2.7.1.48
   Uridine + dUTP <=> H+ + UMP + dUDP  (cytosol)
   Genes: GDCFAC_00390 or GDCFAC_03335 or GDCFAC_12610 or GDCFAC_00390

11. ITP:uridine 5'-phosphotransferase (rxn00715_c0), EC 2.7.1.48
   ITP + Uridine <=> H+ + IDP + UMP  (cytosol)
   Genes: GDCFAC_00390 or GDCFAC_03335 or GDCFAC_12610

12. ITP:cytidine 5'-phosphotransferase (rxn00707_c0), EC 2.7.1.48
   ITP + Cytidine <=> CMP + H+ + IDP  (cytosol)
   Genes: GDCFAC_00390 or GDCFAC_03335 or GDCFAC_12610

13. dUTP:cytidine 5'-phosphotransferase (rxn01706_c0), EC 2.7.1.48
   dUTP + Cytidine <=> CMP + H+ + dUDP  (cytosol)
   Genes: GDCFAC_00390 or GDCFAC_03335 or GDCFAC_12610 or GDCFAC_00390

14. ATP:dUMP phosphotransferase (rxn01517_c0), EC 2.7.4.4, 2.7.4.9
   ATP + H+ + dUMP <=> ADP + dUDP  (cytosol)
   Genes: GDCFAC_11080

15. dGTP:cytidine 5'-phosphotransferase (rxn01510_c0), EC 2.7.1.48
   dGTP + Cytidine <=> CMP + H+ + dGDP  (cytosol)
   Genes: GDCFAC_00390 or GDCFAC_03335 or GDCFAC_12610 or GDCFAC_00390

16. ATP:dTMP phosphotransferase (rxn01513_c0), EC 2.7.4.12, 2.7.4.13, 2.7.4.9
   ATP + H+ + dTMP <=> ADP + dTDP  (cytosol)
   Genes: GDCFAC_11080

17. ATP:dTDP phosphotransferase (rxn01512_c0), EC 2.7.4.6
   ATP + dTDP => ADP + TTP  (cytosol)

18. dTTP:cytidine 5'-phosphotransferase (rxn01515_c0), EC 2.7.1.48
   TTP + Cytidine => CMP + H+ + dTDP  (cytosol)
   Genes: GDCFAC_00390 or GDCFAC_03335 or GDCFAC_12610 or GDCFAC_00390

19. UTP:uridine 5'-phosphotransferase (rxn00712_c0), EC 2.7.1.48
   UTP + Uridine => UDP + H+ + UMP  (cytosol)
   Genes: GDCFAC_00390 or GDCFAC_03335 or GDCFAC_12610 or GDCFAC_00390

20. Uridine:phosphate alpha-D-ribosyltransferase (rxn01366_c0), EC 2.4.2.2, 2.4.2.3
   Phosphate + Uridine <=> Uracil + Ribose 1-phosphate  (cytosol)
   Genes: GDCFAC_00635 or GDCFAC_06620

21. uracil hydro-lyase (adding D-ribose 5-phosphate;pseudouridine-5'-phosphate-forming) (rxn00776_c0), EC 3.2.-.-, 4.2.1.70
   Uracil + ribose-5-phosphate => H2O + Pseudouridine 5'-phosphate  (cytosol)
   Genes: GDCFAC_12575

22. UMP:diphosphate phospho-alpha-D-ribosyltransferase (rxn00711_c0), EC 2.4.2.9
   Uracil + PRPP => PPi + H+ + UMP  (cytosol)
   Genes: GDCFAC_06730

23. deoxyuridine:orthophosphate 2-deoxy-D-ribosyltransferase (rxn01799_c0), EC 2.4.2.1, 2.4.2.23, 2.4.2.3
   Phosphate + Deoxyuridine <=> Uracil + deoxyribose-1-phosphate  (cytosol)
   Genes: GDCFAC_01435

24. GTP:uridine 5'-phosphotransferase (rxn00713_c0), EC 2.7.1.48
   GTP + Uridine => GDP + H+ + UMP  (cytosol)
   Genes: GDCFAC_00390 or GDCFAC_03335 or GDCFAC_12610

25. ATP:uridine 5'-phosphotransferase (rxn00709_c0), EC 2.7.1.48
   ATP + Uridine => ADP + H+ + UMP  (cytosol)
   Genes: GDCFAC_00390 or GDCFAC_03335 or GDCFAC_12610

26. dATP:cytidine 5'-phosphotransferase (rxn01128_c0), EC 2.7.1.48
   dATP + Cytidine <=> CMP + H+ + dADP  (cytosol)
   Genes: GDCFAC_00390 or GDCFAC_03335 or GDCFAC_12610 or GDCFAC_00390

27. 2'-Deoxycytidine 5'-monophosphate phosphohydrolase (rxn01218_c0), EC 3.1.3.-, 3.1.3.5
   H2O + dCMP => Phosphate + Deoxycytidine  (cytosol)
   Genes: GDCFAC_08915 or GDCFAC_13350 or GDCFAC_13355

28. Deoxycytidine aminohydrolase (rxn01800_c0), EC 3.5.4.14, 3.5.4.5
   H2O + H+ + Deoxycytidine => NH3 + Deoxyuridine  (cytosol)
   Genes: GDCFAC_09415

29. ATP:deoxyuridine 5'-phosphotransferase (rxn01518_c0), EC 2.7.1.21
   ATP + Deoxyuridine => ADP + H+ + dUMP  (cytosol)
   Genes: GDCFAC_13050

30. 2'-Deoxyuridine 5'-monophosphate phosphohydrolase (rxn01521_c0), EC 3.1.3.5
   H2O + dUMP => Phosphate + Deoxyuridine  (cytosol)
   Genes: GDCFAC_08915 or GDCFAC_13350 or GDCFAC_13355

31. 5,10-Methylenetetrahydrofolate:dUMP C-methyltransferase (rxn01520_c0), EC 2.1.1.45
   5-10-Methylenetetrahydrofolate + dUMP => dTMP + Dihydrofolate  (cytosol)
   Genes: GDCFAC_03035

32. Thymidylate 5'-phosphohydrolase (rxn01145_c0), EC 3.1.3.35, 3.1.3.5
   H2O + dTMP => Phosphate + Thymidine  (cytosol)
   Genes: GDCFAC_08915 or GDCFAC_13350 or GDCFAC_13355

33. ATP:thymidine 5'-phosphotransferase (rxn01143_c0), EC 2.7.1.21
   ATP + Thymidine => ADP + H+ + dTMP  (cytosol)
   Genes: GDCFAC_13050

34. dCMP aminohydrolase (rxn01217_c0), EC 3.5.4.12
   H2O + H+ + dCMP => NH3 + dUMP  (cytosol)
   Genes: GDCFAC_01275

35. (S)-Dihydroorotate amidohydrolase (rxn01465_c0), EC 3.5.2.3
   H2O + S-Dihydroorotate <=> H+ + N-Carbamoyl-L-aspartate  (cytosol)
   Genes: GDCFAC_03285 or GDCFAC_04670

36. 2',3'-Cyclic CMP 3'-nucleotidohydrolase (rxn02762_c0), EC 3.1.4.16
   H2O + 2',3'-Cyclic CMP => H+ + 3'-CMP  (cytosol)
   Genes: GDCFAC_05330 or GDCFAC_11695

37. ATP:pseudouridine 5'-phosphotransferase (rxn02375_c0), EC 2.7.1.83
   ATP + Pseudouridine => ADP + H+ + Pseudouridine 5'-phosphate  (cytosol)
   Genes: GDCFAC_12570

38. Cytidine-5'-monophosphate phosphohydrolase (rxn00363_c0), EC 3.1.3.5, 3.1.3.91
   H2O + CMP => Phosphate + Cytidine  (cytosol)
   Genes: GDCFAC_08915 or GDCFAC_13350 or GDCFAC_13355

39. GTP:cytidine 5'-phosphotransferase (rxn00369_c0), EC 2.7.1.-, 2.7.1.48
   GTP + Cytidine => GDP + CMP + H+  (cytosol)
   Genes: GDCFAC_00390 or GDCFAC_03335 or GDCFAC_12610

40. ATP:cytidine 5'-phosphotransferase (rxn00365_c0), EC 2.7.1.-, 2.7.1.213, 2.7.1.48
   ATP + Cytidine => ADP + CMP + H+  (cytosol)
   Genes: GDCFAC_00390 or GDCFAC_03335 or GDCFAC_12610

41. UTP:cytidine 5'-phosphotransferase (rxn00368_c0), EC 2.7.1.48
   UTP + Cytidine => UDP + CMP + H+  (cytosol)
   Genes: GDCFAC_00390 or GDCFAC_03335 or GDCFAC_12610

42. Cytidine aminohydrolase (rxn01368_c0), EC 3.5.4.5
   H2O + H+ + Cytidine => NH3 + Uridine  (cytosol)
   Genes: GDCFAC_09415

43. 2',3'-Cyclic UMP 3'-nucleotidohydrolase (rxn02522_c0), EC 3.1.4.16
   H2O + 2',3'-Cyclic UMP => H+ + 3'-UMP  (cytosol)
   Genes: GDCFAC_05330 or GDCFAC_11695

44. P1,P4-bis(5'-uridyl)-tetraphosphate uridylohydrolase (rxn00714_c0), EC 3.6.1.17
   H2O + UppppU => UTP + H+ + UMP  (cytosol)
   Genes: GDCFAC_11035

45. Uridine triphosphate pyrophosphohydrolase (rxn00463_c0), EC 3.6.1.19, 3.6.1.8
   H2O + UTP => PPi + 2 H+ + UMP  (cytosol)
   Genes: GDCFAC_01450

46. UTP:L-glutamine amido-ligase (ADP-forming) (rxn00412_c0), EC 6.3.4.2
   H2O + ATP + L-Glutamine + UTP => ADP + Phosphate + L-Glutamate + CTP + 2 H+  (cytosol)
   Genes: GDCFAC_12395

47. 2'-Deoxyuridine 5'-triphosphate:oxydized-thioredoxin 2'-oxidoreductase (rxn05235_c0), EC 1.17.4.2
   CTP + trdrd => H2O + dCTP + trdox  (cytosol)
   Genes: GDCFAC_12185

48. NADPH:oxidized-thioredoxin oxidoreductase (rxn05289_c0), EC 1.6.4.5, 1.8.1.9
   NADPH + H+ + trdox <=> NADP + trdrd  (cytosol)
   Genes: GDCFAC_04340 or GDCFAC_10185 or GDCFAC_10930

49. 2'-Deoxyuridine 5'-triphosphate:oxydized-thioredoxin 2'-oxidoreductase (rxn05236_c0), EC 1.17.4.2
   UTP + trdrd => H2O + dUTP + trdox  (cytosol)
   Genes: GDCFAC_12185

50. dUTP nucleotidohydrolase (rxn01519_c0), EC 3.6.1.19, 3.6.1.23
   H2O + dUTP => PPi + 2 H+ + dUMP  (cytosol)
   Genes: GDCFAC_00665 or GDCFAC_02545

51. CTP diphosphohydrolase (diphosphate-forming) (rxn00367_c0), EC 3.6.1.-, 3.6.1.65, 3.6.1.8
   H2O + CTP => PPi + CMP + 2 H+  (cytosol)
   Genes: GDCFAC_01450

52. UTP:ammonia ligase(ADP-forming) (rxn00410_c0), EC 6.3.4.2
   ATP + NH3 + UTP => ADP + Phosphate + CTP + 2 H+  (cytosol)
   Genes: GDCFAC_12395

53. hydrogen-carbonate:L-glutamine amido-ligase (ADP-forming, carbamate-phosphorylating) (rxn00414_c0), EC 6.3.5.5
   H2O + 2 ATP + L-Glutamine + H2CO3 => 2 ADP + Phosphate + L-Glutamate + 2 H+ + Carbamoylphosphate  (cytosol)
   Genes: GDCFAC_06145 and GDCFAC_06150

54. Carbamoyl-phosphate:L-aspartate carbamoyltransferase (rxn01018_c0), EC 2.1.3.2
   L-Aspartate + Carbamoylphosphate => Phosphate + H+ + N-Carbamoyl-L-aspartate  (cytosol)
   Genes: GDCFAC_11885

55. (S)-dihydroorotate:NAD+ oxidoreductase (rxn01361_c0), EC 1.3.1.14, 1.3.3.2
   NAD + S-Dihydroorotate <=> NADH + H+ + Orotate  (cytosol)
   Genes: GDCFAC_04685 or GDCFAC_04690

56. Orotidine-5'-phosphate:diphosphate phospho-alpha-D-ribosyl-transferase (rxn01362_c0), EC 2.4.2.10
   PRPP + Orotate => PPi + H+ + Orotidylic acid  (cytosol)
   Genes: GDCFAC_02940

57. orotidine-5'-phosphate carboxy-lyase (UMP-forming) (rxn00710_c0), EC 4.1.1.23
   H+ + Orotidylic acid => CO2 + UMP  (cytosol)
   Genes: GDCFAC_04675

58. 5,6-Dihydrouracil amidohydrolase (rxn01626_c0), EC 3.5.2.2
   H2O + Hydrouracil => H+ + 3-Ureidopropanoate  (cytosol)
   Genes: GDCFAC_15225

59. 5,6-Dihydrothymine amidohydrolase (rxn02190_c0), EC 3.5.2.2
   H2O + Dihydrothymine => H+ + 3-Ureidoisobutyrate  (cytosol)
   Genes: GDCFAC_15225

60. ATP:UDP phosphotransferase (rxn00117_c0), EC 2.7.4.6
   ATP + UDP => ADP + UTP  (cytosol)

Genes: GDCFAC_03665, GDCFAC_08015, GDCFAC_08685, GDCFAC_00390, GDCFAC_03335, GDCFAC_12610, GDCFAC_08915, GDCFAC_13350, GDCFAC_13355, GDCFAC_12185, GDCFAC_04675, GDCFAC_01275, GDCFAC_02940, GDCFAC_03285, GDCFAC_04670, GDCFAC_05330, GDCFAC_11695, GDCFAC_01450, GDCFAC_12570, GDCFAC_13050, GDCFAC_12575, GDCFAC_06730, GDCFAC_12395, GDCFAC_11885, GDCFAC_11035, GDCFAC_06145, GDCFAC_06150, GDCFAC_00635, GDCFAC_06620, GDCFAC_04685, GDCFAC_04690, GDCFAC_11080, GDCFAC_09415, GDCFAC_15225, GDCFAC_08305, GDCFAC_01435, GDCFAC_00665, GDCFAC_02545, GDCFAC_04340, GDCFAC_10185, GDCFAC_10930, GDCFAC_03035